One subsystem of agita_genomic (mishakula-group/Dechloromonas_agitata_GSM), a genome-scale metabolic model of an organism or community that the file does not name: 8 reactions and 3 genes.

reaction | equation | compartment | EC | gene rule | PMID
4-hydroxybenzaldehyde:NAD+ oxidoreductase | H2O-c0 + NAD-c0 + p-Hydroxybenzaldehyde-c0 <=> 2 H+-c0 + NADH-c0 + 4-Hydroxybenzoate-c0 | cytosol | 1.2.1.28 | NZ_KI912532_1_1338042_1336603 or NZ_KI912532_1_1972421_1970919 | -
Benzaldehyde:NAD+ oxidoreductase | H2O-c0 + NAD-c0 + Benzaldehyde-c0 <=> 2 H+-c0 + NADH-c0 + Benzoate-c0 | cytosol | 1.2.1.29 | NZ_KI912532_1_1338042_1336603 or NZ_KI912532_1_1972421_1970919 | -
Phenylethylalcohol:NAD+ oxidoreductase | NAD-c0 + 2-phenylethanol-c0 <=> H+-c0 + NADH-c0 + alpha-Tolualdehyde-c0 | cytosol | 1.1.1.1 | NZ_KI912532_1_1578478_1579611 | -
4-Hydroxyphenylethanol:NAD+ oxidoreductase | NAD-c0 + Tyrosol <=> H+-c0 + NADH-c0 + 4-Hydroxyphenylacetaldehyde-c0 | cytosol | 1.1.1.1 | NZ_KI912532_1_1578478_1579611 | -
p-Methylbenzaldehyde:NADP+ oxidoreductase | H2O-c0 + NADP-c0 + p-Tolualdehyde-c0 <=> 2 H+-c0 + NADPH-c0 + Toluate-c0 | cytosol | 1.2.1.28 | NZ_KI912532_1_1338042_1336603 | -
rxn03934 | H2O-c0 + NADP-c0 + o-Tolualdehyde <=> 2 H+-c0 + NADPH-c0 + o-Toluate | cytosol | 1.2.1.28 | NZ_KI912532_1_1338042_1336603 | -
rxn03935 | H2O-c0 + NADP-c0 + m-Tolualdehyde-c0 <=> 2 H+-c0 + NADPH-c0 + m-toluate-c0 | cytosol | 1.2.1.28 | NZ_KI912532_1_1338042_1336603 | -
3-hydroxybenzaldehyde:NAD+ oxidoreductase | H2O-c0 + NAD-c0 + 3-Hydroxybenzaldehyde <=> 2 H+-c0 + NADH-c0 + 3-Hydroxybenzoate | cytosol | 1.2.1.28 | NZ_KI912532_1_1338042_1336603 or NZ_KI912532_1_1972421_1970919 | -

Genes: NZ_KI912532_1_1338042_1336603, NZ_KI912532_1_1972421_1970919, NZ_KI912532_1_1578478_1579611

Subsystem: 3-chlorotoluene degradation II